sucrose degradation II (sucrose synthase) in an organism or community that the file does not name
Subsystem of B_producta (DriesClose/Validation-PaRMMoSaHN), a genome-scale metabolic model of an organism or community that the file does not name. It holds 13 reactions and 8 genes.

reaction | equation | compartment | EC | gene rule | PMID
rxn00213_c0: UTP:alpha-D-glucose-1-phosphate uridylyltransferase | UTP + Glucose-1-phosphate <-> PPi + UDP-glucose | cytosol | 2.7.7.64, 2.7.7.9 | - | -
rxn00547_c0: ATP:D-fructose 6-phosphotransferase | ATP + D-Fructose -> H+ + ADP + D-fructose-6-phosphate | cytosol | 2.7.1.4 | OCPOBL_15080 | -
rxn00558_c0: D-glucose-6-phosphate aldose-ketose-isomerase | D-glucose-6-phosphate <-> D-fructose-6-phosphate | cytosol | 5.3.1.9 | OCPOBL_16605 or OCPOBL_20340 | -
rxn02380_c0: beta-D-Glucose 6-phosphate ketol-isomerase | beta-D-Glucose 6-phosphate <-> D-fructose-6-phosphate | cytosol | 5.3.1.9 | OCPOBL_16605 or OCPOBL_20340 | -
rxn00704_c0: alpha-D-Glucose 1-phosphate 1,6-phosphomutase | Glucose-1-phosphate <-> D-glucose-6-phosphate | cytosol | 5.4.2.2, 2.7.5.1 | OCPOBL_10225 or OCPOBL_27565 | -
rxn01977_c0: alpha-D-Glucose 6-phosphate ketol-isomerase | D-glucose-6-phosphate <-> beta-D-Glucose 6-phosphate | cytosol | 5.3.1.9 | OCPOBL_16605 or OCPOBL_20340 | -
rxn12204_c0: alpha-D-glucose 1,6-phosphomutase | Glucose-1-phosphate <-> beta-D-Glucose 6-phosphate | cytosol | 5.4.2.2, 2.7.5.1 | OCPOBL_10225 or OCPOBL_27565 | -
rxn00778_c0: D-Ribose 1,5-phosphomutase | Ribose 1-phosphate <-> ribose-5-phosphate | cytosol | 5.4.2.7, 2.7.5.6 | OCPOBL_01115 or OCPOBL_10225 or OCPOBL_11070 or OCPOBL_15870 or OCPOBL_27565 | -
rxn02379_c0: alpha-D-Hexose 1-phosphate 1,6-phosphomutase | alpha-D-Hexose 1-phosphate <-> alpha-D-Hexose 6-phosphate | cytosol | 5.4.2.2, 2.7.5.1 | OCPOBL_10225 or OCPOBL_27565 | -
rxn15081_c0: ATP:D-fructose 6-phosphotransferase | ATP + D-Fructose -> H+ + ADP + 6-O-phosphonato-beta-D-fructofuranose | cytosol | 2.7.1.4 | OCPOBL_15080 | -
rxn15364_c0: alpha-D-Glucose 6-phosphate ketol-isomerase | 6-O-phosphonato-alpha-D-glucopyranose <-> 6-O-phosphonato-beta-D-fructofuranose | cytosol | 5.3.1.9 | OCPOBL_16605 or OCPOBL_20340 | -
rxn15115_c0: D-Ribose 1,5-phosphomutase | Ribose 1-phosphate <-> alpha-D-Ribose 5-phosphate | cytosol | 5.4.2.7, 2.7.5.6 | OCPOBL_01115 or OCPOBL_10225 or OCPOBL_11070 or OCPOBL_15870 or OCPOBL_27565 | -
rxn15435_c0: ATP:D-fructose 6-phosphotransferase | ATP + FRUCTOSE -> H+ + ADP + 6-O-phosphonato-beta-D-fructofuranose | cytosol | 2.7.1.4 | OCPOBL_15080 | -